PlantCoreMetabolism v1.3.0 (cropsinsilico/tissue-specific-FBA-models): tyrosinebiosynthesisII
Organism: Zea mays
3 reactions and 9 genes.

- Chorismate => Prephenate in the plastid. CHORISMATEMUT-RXN:Chorismate mutase (EC 5.4.99.5), encoded by Zm00001d043356 or Zm00001d035769 or Zm00001d050412 or Zm00001d025458 or Zm00001d012674 or Zm00001d015509.
- L-Glutamate + Prephenate => CPD-659 + 2-KETOGLUTARATE in the plastid. PREPHENATE-TRANSAMINE-RXN:glutamate-prephenate aminotransferase (EC 2.6.1.79), encoded by Zm00001d010190 or Zm00001d042685.
- NADP + CPD-659 => L-Tyrosine + CARBON-DIOXIDE + NADPH in the plastid. RXN-5682:NIL (EC 1.3.1.43), encoded by Zm00001d046168.